A KEGG organism pathway
Organism: Corynebacterium pseudotuberculosis Cp162 (Prokaryotes > Bacteria > Actinomycetota > Corynebacterium)
The steps and any description are KEGG's general ones. This genome's genes are matched to them by orthology.

[Reaction sequence 1]
1) Acetyl-CoA <=> Acetyl phosphate. Acetyl-CoA + Orthophosphate <=> CoA + Acetyl phosphate (R00230, EC 2.3.1.8). Catalysed by phosphate acetyltransferase: CP162_09485.
2) Acetyl phosphate <=> Acetate. ATP + Acetate <=> ADP + Acetyl phosphate (R00315, EC 2.7.2.1). Catalysed by acetate kinase: CP162_09480.

[Further reactions]
* L-Alanine <=> Pyruvate. L-Alanine + NAD+ + H2O <=> Pyruvate + Ammonia + NADH + H+ (R00396, EC 1.4.1.1). Catalysed by alanine dehydrogenase: ald (CP162_04360).

The pathway described above: Taurine and hypotaurine metabolism - Corynebacterium pseudotuberculosis Cp162
KEGG pathway cou00430
Class: Metabolism > Metabolism of other amino acids

[Modules complete in this genome]
* Phosphate acetyltransferase-acetate kinase pathway, acetyl-CoA => acetate (M00579)
